1247414.3 (emmamglass/PATHGENN): Taurine and hypotaurine metabolism
Organism: Neisseria gonorrhoeae NG-k51.05
3 reactions and 6 genes.
The model file names no subsystems; reactions are grouped by the subsystem or pathway that their identifiers have in BiGG, VMH, KEGG or MetaCyc, so a group may be only a fragment of its pathway.
Identifiers like achr:C2U31_11105 are KEGG genes, often of other species, which seem to stand in for this genome's matching genes.

reaction | equation | compartment | EC | gene rule | PMID
rxn34299_c: Acetate Kinase (Ec:2.7.2.1) | Acetate + ATP <=> Acetylphosphate + ADP | cytosol | 2.7.2.1, 2.7.2.15 | achr:C2U31_11105 or ngo:NGO0977 or ngo:NGO1521 | -
rxn34298_c: Acetyl-Coa:Phosphate Acetyltransferase | Phosphate + Acetyl-CoA <=> CoA + Acetylphosphate | cytosol | 2.3.1.8 | ngo:NGO0214 | -
rxn06025_c: (5-L-Glutamyl)-Peptide:Taurine 5-Glutamyltransferase | Taurine + (5-L-Glutamyl)-peptide <=> 5-Glutamyl-taurine + Peptide | cytosol | 2.3.2.2 | ngk:NGK_0941 or nmd:NMBG2136_1006 | -